AGORA2 Sutterella wadsworthensis 2 1 59BFAA: genome-scale metabolic model of Sutterella wadsworthensis 2 1 59BFAA (version 2.01)
AGORA2 reconstructs the metabolism of human-associated microbes: drafts from KBase/ModelSEED refined with the DEMETER pipeline (Heinken et al. 2023, PMID 36658342).

The model has 1398 reactions, 1439 metabolites and 736 genes. Metabolites by compartment: cytosol 1169, extracellular space 135, periplasm 135.

Subsystems (reactions, genes):
- Transport, periplasmatic: 266, 0
- Glycerophospholipid metabolism: 175, 42
- Exchange/demand reaction: 147, 113
- Fatty acid synthesis: 110, 12
- Nucleotide interconversion: 64, 42
- Lipopolysaccharide biosynthesis: 30, 26
- Folate metabolism: 28, 29
- Cell wall biosynthesis: 22, 26
- Arginine and proline metabolism: 21, 25
- Reactions with no subsystem: 21, 14
- Xenobiotics metabolism: 20, 16
- Peptide metabolism: 18, 6
- Glycolysis/gluconeogenesis: 17, 21
- Terpenoid backbone biosynthesis: 16, 13
- Glycine, serine, alanine, and threonine metabolism: 15, 22
- Ubiquinone and other terpenoid-quinone biosynthesis: 15, 5
- NAD metabolism: 15, 15
- Histidine metabolism: 15, 16
- Pyrimidine catabolism: 14, 14
- Methionine and cysteine metabolism: 14, 13
- Valine, leucine, and isoleucine metabolism: 13, 9
- Citric acid cycle: 13, 42
- Vitamin B6 metabolism: 12, 14
- Miscellaneous: 12, 15
- Flavonoid, isoflavonoid, and polyphenol metabolism: 12, 6
- Vitamin B2 metabolism: 12, 11
- Purine synthesis: 11, 12
- Pentose phosphate pathway: 11, 15
- Purine catabolism: 10, 8
- Thiamine metabolism: 10, 10
- Phenylalanine metabolism: 10, 9
- Lysine metabolism: 9, 15
- CoA synthesis: 9, 6
- Pentose and glucuronate interconversions: 9, 9
- Aminosugar metabolism: 8, 9
- Fructose and mannose metabolism: 8, 14
- Alanine and aspartate metabolism: 8, 16
- Tryptophan metabolism: 8, 10
- Pyrimidine synthesis: 8, 17
- Glyoxylate and dicarboxylate metabolism: 8, 13
- Pyruvate metabolism: 7, 15
- Vitamin B12 metabolism: 7, 2
- Glutamate metabolism: 7, 8
- Heme synthesis: 7, 7
- Tyrosine metabolism: 6, 11
- Urea cycle: 6, 7
- Sulfur metabolism: 6, 15
- Drug metabolism: 6, 2
- Beta-alanine metabolism: 5, 11
- Cholesterol metabolism: 5, 5
- Inositol phosphate metabolism: 5, 7
- Aminobenzoate degradation: 4, 6
- Propanoate metabolism: 4, 9
- N-glycan degradation: 4, 5
- Glutathione metabolism: 4, 9
- Tetrahydrobiopterin metabolism: 4, 3
- Biotin metabolism: 4, 5
- Phenylpropanoid biosynthesis: 4, 2
- Galactose metabolism: 4, 7
- O-glycan degradation: 4, 2
- Others: 4, 5
- Fatty acid oxidation: 3, 6
- Nucleotide salvage pathway: 3, 5
- Nucleotide sugar metabolism: 3, 5
- Bile acid metabolism: 3, 1
- Zeatin biosynthesis: 2, 2
- Atrazine degradation: 2, 4
- Methane metabolism: 2, 1
- Primary amine metabolism: 2, 1
- Ascorbate and aldarate metabolism: 2, 3
- tRNA Charging: 2, 3
- Limonene and pinene degradation: 2, 2
- Nitrogen metabolism: 2, 2
- Vitamin A metabolism: 2, 4
- ROS detoxification: 2, 2
- Carbon fixation pathways in prokaryotes: 1, 2
- Plant polysaccharide degradation: 1, 2
- Toluene degradation: 1, 1
- Nicotine degradation: 1, 1
- Squalene and cholesterol synthesis: 1, 1
- Geraniol degradation: 1, 2
- Histone phosphorylation: 1, 2
- Naphthalene degradation: 1, 1
- Cyanoamino acid metabolism: 1, 3
- Oxidative phosphorylation: 1, 3
- Isoquinoline alkaloid biosynthesis: 1, 1
- Carbon fixation in photosynthetic organisms: 1, 1
- Starch and sucrose metabolism: 1, 3
- Unassigned: 1, 2
- Bile acid synthesis: 1, 3